Propanoate metabolism in Enterococcus faecium UAA1007
Subsystem of AGORA2 Enterococcus faecium UAA1007, a genome-scale metabolic model of Enterococcus faecium UAA1007, version 2.01. It holds 4 reactions and 4 genes.

reaction | equation | compartment | EC | gene rule | PMID
AACOAT: Acetoacetyl Coenzyme A:Acetate Coa-Transferase | Acetoacetate + ATP + CoA -> Acetoacetyl-CoA + AMP + Diphosphate | cytosol | 6.2.1.16 | unknown gene and U9M_RS10230 | -
OBTFL: 2-Oxobutanoate formate lyase | 2-Oxobutanoate + CoA -> Formate + Propanoyl-CoA | cytosol | 2.3.1.54 | U9M_RS11475 | -
PTA2: Phosphate acetyltransferase | phosphate + Propanoyl-CoA -> CoA + Propanoyl phosphate | cytosol | 2.3.1.8 | U9M_RS16460 | -
PPAKr: Propionate kinase | ADP + Propanoyl phosphate <-> ATP + Propionate | cytosol | 2.7.2.1 | U9M_RS04830 | -